2-Oxocarboxylic acid metabolism - Mycobacterium canettii CIPT 140010059
KEGG pathway mce01210
Organism: Mycobacterium canettii CIPT 140010059 (Prokaryotes > Bacteria > Actinomycetota > Mycobacterium)
The steps and any description are KEGG's general ones. This genome's genes are matched to them by orthology.
Only part of this genome's gene assignments is listed here.
Class: Pathway map

## Valine/isoleucine biosynthesis, pyruvate => valine / 2-oxobutanoate => isoleucine (module M00019, complete in this genome)
1. Pyruvate => (S)-2-Acetolactate. (S)-2-Acetolactate + CO2 <=> 2 Pyruvate (R00226, EC 2.2.1.6). Catalysed by acetolactate synthase I/II/III large subunit: ilvB1 (MCAN_30261), ilvB2 (MCAN_34861), ilvX (MCAN_35231); acetolactate synthase I/III small subunit: ilvN (MCAN_30251).
2. (S)-2-Acetolactate <=> 3-Hydroxy-3-methyl-2-oxobutanoic acid (R05071, EC 1.1.1.86). Catalysed by ketol-acid reductoisomerase: ilvC (MCAN_30241).
3. 3-Hydroxy-3-methyl-2-oxobutanoic acid => (R)-2,3-Dihydroxy-3-methylbutanoate. (R)-2,3-Dihydroxy-3-methylbutanoate + NADP+ <=> 3-Hydroxy-3-methyl-2-oxobutanoic acid + NADPH + H+ (R04440, EC 1.1.1.86). Catalysed by ketol-acid reductoisomerase: ilvC.
  Alternative to steps 2-3: (S)-2-Acetolactate => (R)-2,3-Dihydroxy-3-methylbutanoate. (R)-2,3-Dihydroxy-3-methylbutanoate + NADP+ <=> (S)-2-Acetolactate + NADPH + H+ (R04439, EC 1.1.1.86). Catalysed by ketol-acid reductoisomerase: ilvC.
4. (R)-2,3-Dihydroxy-3-methylbutanoate => 3-Methyl-2-oxobutanoic acid. (R)-2,3-Dihydroxy-3-methylbutanoate <=> 3-Methyl-2-oxobutanoic acid + H2O (R04441, EC 4.2.1.9). Catalysed by dihydroxy-acid dehydratase: ilvD (MCAN_01951).
5. 3-Methyl-2-oxobutanoic acid <=> L-Valine. L-Valine + 2-Oxoglutarate <=> 3-Methyl-2-oxobutanoic acid + L-Glutamate (R01214, EC 2.6.1.42). Catalysed by branched-chain amino acid aminotransferase: ilvE (MCAN_22321).
6. New starting compound: 2-Oxobutanoate => (S)-2-Aceto-2-hydroxybutanoate. Pyruvate + 2-Oxobutanoate <=> (S)-2-Aceto-2-hydroxybutanoate + CO2 (R08648, EC 2.2.1.6). Catalysed by acetolactate synthase I/II/III large subunit: ilvB1, ilvB2, ilvX; acetolactate synthase I/III small subunit: ilvN.
7. (S)-2-Aceto-2-hydroxybutanoate <=> (R)-3-Hydroxy-3-methyl-2-oxopentanoate (R05069, EC 1.1.1.86). Catalysed by ketol-acid reductoisomerase: ilvC.
8. (R)-3-Hydroxy-3-methyl-2-oxopentanoate => (R)-2,3-Dihydroxy-3-methylpentanoate. (R)-2,3-Dihydroxy-3-methylpentanoate + NADP+ <=> (R)-3-Hydroxy-3-methyl-2-oxopentanoate + NADPH + H+ (R05068, EC 1.1.1.86). Catalysed by ketol-acid reductoisomerase: ilvC.
9. (R)-2,3-Dihydroxy-3-methylpentanoate => (S)-3-Methyl-2-oxopentanoic acid. (R)-2,3-Dihydroxy-3-methylpentanoate <=> (S)-3-Methyl-2-oxopentanoic acid + H2O (R05070, EC 4.2.1.9). Catalysed by dihydroxy-acid dehydratase: ilvD.
10. (S)-3-Methyl-2-oxopentanoic acid <=> L-Isoleucine. L-Isoleucine + 2-Oxoglutarate <=> (S)-3-Methyl-2-oxopentanoic acid + L-Glutamate (R02199, EC 2.6.1.42). Catalysed by branched-chain amino acid aminotransferase: ilvE.

## Citrate cycle, first carbon oxidation, oxaloacetate => 2-oxoglutarate (module M00010, complete in this genome)
1. Oxaloacetate + Acetyl-CoA => Citrate. Citrate + CoA <=> Acetyl-CoA + H2O + Oxaloacetate (R00351, EC 2.3.3.1, 2.3.3.5). Catalysed by citrate synthase: citA (MCAN_08901), gltA2 (MCAN_08961); 2-methylcitrate synthase: gltA1 (MCAN_11401).
2. Citrate => Isocitrate. Citrate <=> cis-Aconitate + H2O (R01325, EC 4.2.1.3). Catalysed by aconitate hydratase A / 2-methylisocitrate dehydratase: acn (MCAN_14921). Then: Isocitrate <=> cis-Aconitate + H2O (R01900, EC 4.2.1.3). Catalysed by aconitate hydratase A / 2-methylisocitrate dehydratase: acn. Alternatively: Citrate <=> Isocitrate (R01324, EC 4.2.1.3). Catalysed by aconitate hydratase A / 2-methylisocitrate dehydratase: acn.
3. Isocitrate => 2-Oxoglutarate. Isocitrate + NADP+ <=> Oxalosuccinate + NADPH + H+ (R01899, EC 1.1.1.42). Catalysed by isocitrate dehydrogenase: icd2 (MCAN_00661), icd1 (MCAN_33661). Then: Oxalosuccinate <=> 2-Oxoglutarate + CO2 (R00268, EC 1.1.1.42). Catalysed by isocitrate dehydrogenase: icd2, icd1. Alternatively: Isocitrate + NADP+ <=> 2-Oxoglutarate + CO2 + NADPH + H+ (R00267, EC 1.1.1.42). Catalysed by isocitrate dehydrogenase: icd2, icd1.

## Ornithine biosynthesis, glutamate => ornithine (module M00028, complete in this genome)
1. L-Glutamate => N-Acetyl-L-glutamate. Acetyl-CoA + L-Glutamate <=> CoA + N-Acetyl-L-glutamate (R00259, EC 2.3.1.1). Catalysed by amino-acid N-acetyltransferase: MCAN_27741; glutamate N-acetyltransferase / amino-acid N-acetyltransferase: argJ (MCAN_16621); N-acetylglutamate synthase: MCAN_04261.
2. N-Acetyl-L-glutamate => N-Acetyl-L-glutamate 5-phosphate. ATP + N-Acetyl-L-glutamate <=> ADP + N-Acetyl-L-glutamate 5-phosphate (R02649, EC 2.7.2.8). Catalysed by acetylglutamate kinase: argB (MCAN_16631).
3. N-Acetyl-L-glutamate 5-phosphate => N-Acetyl-L-glutamate 5-semialdehyde. N-Acetyl-L-glutamate 5-semialdehyde + Orthophosphate + NADP+ <=> N-Acetyl-L-glutamate 5-phosphate + NADPH + H+ (R03443, EC 1.2.1.38). Catalysed by N-acetyl-gamma-glutamyl-phosphate reductase: argC (MCAN_16611).
4. N-Acetyl-L-glutamate 5-semialdehyde => N-Acetylornithine. N-Acetylornithine + 2-Oxoglutarate <=> N-Acetyl-L-glutamate 5-semialdehyde + L-Glutamate (R02283, EC 2.6.1.11). Catalysed by acetylornithine/N-succinyldiaminopimelate aminotransferase: argD (MCAN_16641).
5. N-Acetylornithine => L-Ornithine. N-Acetylornithine + L-Glutamate <=> L-Ornithine + N-Acetyl-L-glutamate (R02282, EC 2.3.1.35). Catalysed by glutamate N-acetyltransferase / amino-acid N-acetyltransferase: argJ.

## Leucine biosynthesis, 2-oxoisovalerate => 2-oxoisocaproate (module M00432, complete in this genome)
1. 3-Methyl-2-oxobutanoic acid + Acetyl-CoA => alpha-Isopropylmalate. alpha-Isopropylmalate + CoA <=> Acetyl-CoA + 3-Methyl-2-oxobutanoic acid + H2O (R01213, EC 2.3.3.13). Catalysed by 2-isopropylmalate synthase: leuA (MCAN_37321).
2. alpha-Isopropylmalate => (2R,3S)-3-Isopropylmalate. alpha-Isopropylmalate <=> 2-Isopropylmaleate + H2O (R03968, EC 4.2.1.33). Catalysed by 3-isopropylmalate/(R)-2-methylmalate dehydratase large subunit: leuC (MCAN_30101); 3-isopropylmalate/(R)-2-methylmalate dehydratase small subunit: leuD (MCAN_30091). Then: (2R,3S)-3-Isopropylmalate <=> 2-Isopropylmaleate + H2O (R04001, EC 4.2.1.33). Catalysed by 3-isopropylmalate/(R)-2-methylmalate dehydratase large subunit: leuC; 3-isopropylmalate/(R)-2-methylmalate dehydratase small subunit: leuD.
3. (2R,3S)-3-Isopropylmalate => 4-Methyl-2-oxopentanoate. (2R,3S)-3-Isopropylmalate + NAD+ <=> (2S)-2-Isopropyl-3-oxosuccinate + NADH + H+ (R04426, EC 1.1.1.85). Catalysed by 3-isopropylmalate dehydrogenase: leuB (MCAN_30171). Then: 4-Methyl-2-oxopentanoate + CO2 <=> (2S)-2-Isopropyl-3-oxosuccinate (R01652). Non-enzymatic.

## Isoleucine biosynthesis, pyruvate => 2-oxobutanoate (module M00535, partly present)
1. Pyruvate => (R)-2-Methylmalate. Reaction R07399.
2. (R)-2-Methylmalate => 2-Methylmaleate. (R)-2-Methylmalate <=> 2-Methylmaleate + H2O (R03896, EC 4.2.1.35). Catalysed by 3-isopropylmalate/(R)-2-methylmalate dehydratase large subunit: leuC; 3-isopropylmalate/(R)-2-methylmalate dehydratase small subunit: leuD.
3. 2-Methylmaleate => D-erythro-3-Methylmalate. 2-Methylmaleate + H2O <=> D-erythro-3-Methylmalate (R03898, EC 4.2.1.35). Catalysed by 3-isopropylmalate/(R)-2-methylmalate dehydratase large subunit: leuC; 3-isopropylmalate/(R)-2-methylmalate dehydratase small subunit: leuD.
4. D-erythro-3-Methylmalate => 2-Oxobutanoate. 2-Oxobutanoate + CO2 + NADH + H+ <=> D-erythro-3-Methylmalate + NAD+ (R00994, EC 1.1.1.85). Catalysed by 3-isopropylmalate dehydrogenase: leuB.

## Further reactions
  L-Aspartate => 4-Phospho-L-aspartate. ATP + L-Aspartate <=> ADP + 4-Phospho-L-aspartate (R00480, EC 2.7.2.4). Catalysed by aspartate kinase: ask (MCAN_37311).
  4-Phospho-L-aspartate => L-Aspartate 4-semialdehyde. L-Aspartate 4-semialdehyde + Orthophosphate + NADP+ <=> 4-Phospho-L-aspartate + NADPH + H+ (R02291, EC 1.2.1.11). Catalysed by aspartate-semialdehyde dehydrogenase: asd (MCAN_37301).
  2-Oxoglutarate <=> L-Glutamate. L-Alanine + 2-Oxoglutarate <=> Pyruvate + L-Glutamate (R00258, EC 2.6.1.2). Catalysed by alanine-synthesizing transaminase: aspC (MCAN_03391).
  2-Oxoglutarate => Succinyl-CoA. 2 Reduced ferredoxin + Succinyl-CoA + CO2 + 2 H+ <=> 2 Oxidized ferredoxin + 2-Oxoglutarate + CoA (R01197, EC 1.2.7.11, 1.2.7.3). Catalysed by 2-oxoglutarate/2-oxoacid ferredoxin oxidoreductase subunit alpha: MCAN_24941; 2-oxoglutarate/2-oxoacid ferredoxin oxidoreductase subunit beta: MCAN_24931.
  2-Oxoglutarate => Succinyl-CoA. 2-Oxoglutarate + CoA + NAD+ <=> Succinyl-CoA + CO2 + NADH + H+ (R08549, EC 1.2.1.105). Catalysed by dihydrolipoyl dehydrogenase: lpd (MCAN_04611); multifunctional 2-oxoglutarate metabolism enzyme: sucA (MCAN_12621).
  2-Oxoadipate => Glutaryl-CoA. 2-Oxoadipate + CoA + NAD+ <=> Glutaryl-CoA + CO2 + NADH + H+ (R01933, EC 1.2.1.-). Catalysed by dihydrolipoyl dehydrogenase: lpd.
  Pyruvate => Acetyl-CoA. Pyruvate + CoA + NAD+ <=> Acetyl-CoA + CO2 + NADH + H+ (R00209, EC 1.2.1.104). Catalysed by pyruvate dehydrogenase E1 component: aceE (MCAN_22631); dihydrolipoyl dehydrogenase: lpd; pyruvate dehydrogenase E2 component (dihydrolipoyllysine-residue acetyltransferase): sucB (MCAN_22371).
  Pyruvate => Acetyl-CoA. 2 Reduced ferredoxin + Acetyl-CoA + CO2 + 2 H+ <=> 2 Oxidized ferredoxin + Pyruvate + CoA (R01196, EC 1.2.7.11). Catalysed by 2-oxoglutarate/2-oxoacid ferredoxin oxidoreductase subunit alpha: MCAN_24941; 2-oxoglutarate/2-oxoacid ferredoxin oxidoreductase subunit beta: MCAN_24931.
  3-Methyl-2-oxobutanoic acid => 2-Methylpropanoyl-CoA. 3-Methyl-2-oxobutanoic acid + CoA + NAD+ <=> 2-Methylpropanoyl-CoA + CO2 + NADH + H+ (R01210, EC 1.2.1.25). Catalysed by 2-oxoisovalerate dehydrogenase E1 component subunit alpha: pdhA (MCAN_25361); 2-oxoisovalerate dehydrogenase E1 component subunit beta: pdhB (MCAN_25351); dihydrolipoyl dehydrogenase: lpd; 2-oxoisovalerate dehydrogenase E2 component (dihydrolipoyl transacylase): pdhC (MCAN_25341).
  2-Oxobutanoate <=> (S)-2-Aminobutanoate. (S)-2-Aminobutanoate + 2-Oxoglutarate <=> 2-Oxobutanoate + L-Glutamate (R10991, EC 2.6.1.42). Catalysed by branched-chain amino acid aminotransferase: ilvE.
  (S)-3-Methyl-2-oxopentanoic acid => (S)-2-Methylbutanoyl-CoA. (S)-3-Methyl-2-oxopentanoic acid + CoA + NAD+ <=> (S)-2-Methylbutanoyl-CoA + CO2 + NADH + H+ (R03171, EC 1.2.1.25). Catalysed by 2-oxoisovalerate dehydrogenase E1 component subunit alpha: pdhA; 2-oxoisovalerate dehydrogenase E1 component subunit beta: pdhB; dihydrolipoyl dehydrogenase: lpd; 2-oxoisovalerate dehydrogenase E2 component (dihydrolipoyl transacylase): pdhC.
  alpha-Isopropylmalate => (2R,3S)-3-Isopropylmalate. (2R,3S)-3-Isopropylmalate <=> alpha-Isopropylmalate (R10170, EC 4.2.1.33). Catalysed by 3-isopropylmalate/(R)-2-methylmalate dehydratase large subunit: leuC; 3-isopropylmalate/(R)-2-methylmalate dehydratase small subunit: leuD.
  (2R,3S)-3-Isopropylmalate => 4-Methyl-2-oxopentanoate. (2R,3S)-3-Isopropylmalate + NAD+ <=> 4-Methyl-2-oxopentanoate + CO2 + NADH + H+ (R10052, EC 1.1.1.85). Catalysed by 3-isopropylmalate dehydrogenase: leuB.
  4-Methyl-2-oxopentanoate <=> L-Leucine. L-Leucine + 2-Oxoglutarate <=> 4-Methyl-2-oxopentanoate + L-Glutamate (R01090, EC 2.6.1.42). Catalysed by branched-chain amino acid aminotransferase: ilvE.
  4-Methyl-2-oxopentanoate => 3-Methylbutanoyl-CoA. 4-Methyl-2-oxopentanoate + CoA + NAD+ <=> 3-Methylbutanoyl-CoA + CO2 + NADH + H+ (R01651, EC 1.2.1.25). Catalysed by 2-oxoisovalerate dehydrogenase E1 component subunit alpha: pdhA; 2-oxoisovalerate dehydrogenase E1 component subunit beta: pdhB; dihydrolipoyl dehydrogenase: lpd; 2-oxoisovalerate dehydrogenase E2 component (dihydrolipoyl transacylase): pdhC.
  2-(2'-Methylthio)ethylmalic acid <=> 3-(2'-Methylthio)ethylmalic acid (R08620, EC 4.2.1.170). Catalysed by 3-isopropylmalate/(R)-2-methylmalate dehydratase large subunit: leuC.
  Links 2-Oxo-5-methylthiopentanoic acid and Homomethionine. 2-Oxo-5-methylthiopentanoic acid + L-Amino acid <=> Homomethionine + 2-Oxo acid (R08622, EC 2.6.1.-). Catalysed by branched-chain amino acid aminotransferase: ilvE.
  2-(3'-Methylthio)propylmalic acid <=> 3-(3'-Methylthio)propylmalic acid (R08624, EC 4.2.1.170). Catalysed by 3-isopropylmalate/(R)-2-methylmalate dehydratase large subunit: leuC.
  Links 2-Oxo-6-methylthiohexanoic acid and Dihomomethionine. 2-Oxo-6-methylthiohexanoic acid + L-Amino acid <=> Dihomomethionine + 2-Oxo acid (R08626, EC 2.6.1.-). Catalysed by branched-chain amino acid aminotransferase: ilvE.
  2-(4'-Methylthio)butylmalic acid <=> 3-(4'-Methylthio)butylmalic acid (R08628, EC 4.2.1.170). Catalysed by 3-isopropylmalate/(R)-2-methylmalate dehydratase large subunit: leuC.
  2-(5'-Methylthio)pentylmalic acid <=> 3-(5'-Methylthio)pentylmalic acid (R08634, EC 4.2.1.170). Catalysed by 3-isopropylmalate/(R)-2-methylmalate dehydratase large subunit: leuC.
  2-(6'-Methylthio)hexylmalic acid <=> 3-(6'-Methylthio)hexylmalic acid (R08641, EC 4.2.1.170). Catalysed by 3-isopropylmalate/(R)-2-methylmalate dehydratase large subunit: leuC.
  2-(7'-Methylthio)heptylmalic acid <=> 3-(7'-Methylthio)heptylmalic acid (R08645, EC 4.2.1.170). Catalysed by 3-isopropylmalate/(R)-2-methylmalate dehydratase large subunit: leuC.

## Modules complete in this genome
  Valine/isoleucine biosynthesis, pyruvate => valine / 2-oxobutanoate => isoleucine (M00019)
  Ornithine biosynthesis, glutamate => ornithine (M00028)
  Citrate cycle, first carbon oxidation, oxaloacetate => 2-oxoglutarate (M00010)
  Citrate cycle, second carbon oxidation, 2-oxoglutarate => oxaloacetate (M00011)
  Leucine biosynthesis, 2-oxoisovalerate => 2-oxoisocaproate (M00432)
  Pyruvate oxidation, pyruvate => acetyl-CoA (M00307)
